Cysteine and methionine metabolism in Desulfotalea psychrophila (strain LSv54 / DSM 12343)
Subsystem of Path2Models BMID000000140717, a genome-scale metabolic model of Desulfotalea psychrophila (strain LSv54 / DSM 12343). It holds 39 reactions and 43 genes.
The model assigns no subsystems; reactions are grouped by the KEGG pathway of their KEGG reaction, so a group may be only a fragment of its pathway. Arrows are two-way because the pipeline did not curate directions.

1. ATP:L-aspartate 4-phosphotransferase, EC 2.7.2.4
   ATP + L-aspartate(1-) <-> 4-phosphonato-L-aspartic acid(2-) + ADP  (intracellular)
   Genes: DP0451 or MetaCyc_GJW5_456_MONOMER

2. L-Aspartate-4-semialdehyde:NADP+ oxidoreductase (phosphorylating), EC 1.2.1.11
   H(+) + 4-phosphonato-L-aspartic acid(2-) + NADPH <-> L-aspartate 4-semialdehyde + NADP(+) + phosphate  (intracellular)
   Genes: DP2767 or MetaCyc_GJW5_2850_MONOMER

3. L-Homoserine:NAD+ oxidoreductase, EC 1.1.1.3
   H(+) + NADH(2-) + L-aspartate 4-semialdehyde <-> L-homoserine zwitterion + NAD(+)  (intracellular)
   Genes: DP1732

4. L-homoserine:NADP+ oxidoreductase, EC 1.1.1.3
   H(+) + L-aspartate 4-semialdehyde + NADPH <-> L-homoserine zwitterion + NADP(+)  (intracellular)
   Genes: DP1732 or MetaCyc_GJW5_1790_MONOMER

5. Acetyl-CoA:L-homoserine O-acetyltransferase, EC 2.3.1.31
   CoA + O-acetyl-L-homoserine zwitterion <-> acetyl-CoA(4-) + L-homoserine zwitterion  (intracellular)
   Genes: DP1243 or MetaCyc_GJW5_1282_MONOMER

6. acetyl-CoA:L-serine O-acetyltransferase, EC 2.3.1.30
   CoA + O-acetyl-L-serine zwitterion <-> acetyl-CoA(4-) + L-serine  (intracellular)
   Genes: DP1241 or MetaCyc_GJW5_1280_MONOMER

7. L-Serine hydro-lyase, EC 4.3.1.17
   2-aminoacrylic acid + H2O <-> L-serine  (intracellular)
   Genes: DP2186

8. L-serine hydro-lyase (adding homocysteine; L-cystathionine-forming), EC 4.2.1.22
   H2O + L-cystathionine dizwitterion <-> homocysteine zwitterion + L-serine  (intracellular)
   Genes: MetaCyc_GJW5_1279_MONOMER

9. 5-Methyltetrahydrofolate:L-homocysteine S-methyltransferase, EC 2.1.1.13, 2.1.1.14
   L-methionine zwitterion + (6S)-5,6,7,8-tetrahydrofolate <-> homocysteine zwitterion + 5-methyltetrahydrofolate(2-)  (intracellular)
   Genes: DP2201 or DP2202 or MetaCyc_GJW5_2267_MONOMER or MetaCyc_GJW5_2268_MONOMER

10. L-cystathionine L-homocysteine-lyase (deaminating; pyruvate-forming), EC 4.4.1.8
   H2O + L-cystathionine dizwitterion <-> homocysteine zwitterion + NH4(+) + pyruvate  (intracellular)
   Genes: DP2948 or MetaCyc_GJW5_3031_MONOMER

11. S-(5-deoxy-D-ribos-5-yl)-L-homocysteine homocysteine-lyase [(4S)-4,5-dihydroxypentan-2,3-dione-forming], EC 4.4.1.21
   homocysteine zwitterion + (S)-4,5-dihydroxypentane-2,3-dione <-> S-(5-deoxy-D-ribos-5-yl)-L-homocysteine zwitterion  (intracellular)
   Genes: DP0529 or MetaCyc_GJW5_535_MONOMER

12. S-Adenosyl-L-homocysteine homocysteinylribohydrolase, EC 3.2.2.9
   adenine + S-(5-deoxy-D-ribos-5-yl)-L-homocysteine zwitterion <-> S-adenosyl-L-homocysteine + H2O  (intracellular)
   Genes: DP0328 or DP0528 or DP1546 or MetaCyc_GJW5_331_MONOMER or MetaCyc_GJW5_534_MONOMER

13. S-Adenosyl-L-methionine:DNA (cytosine-5-)-methyltransferase, EC 2.1.1.37
   H(+) + a DNA 5-methylcytosine + S-adenosyl-L-homocysteine <-> DNA-Cytosines + S-adenosyl-L-methionine  (intracellular)
   Genes: DP2034

14. ATP:L-methionine S-adenosyltransferase, EC 2.5.1.6
   H2O + ATP + L-methionine zwitterion <-> diphosphate(3-) + S-adenosyl-L-methionine + phosphate  (intracellular)
   Genes: DP0801 or MetaCyc_GJW5_828_MONOMER

15. S-Adenosyl-L-methionine:L-homocysteine S-methyltransferase, EC 2.1.1.-, 2.1.1.10
   H(+) + S-adenosyl-L-homocysteine + L-methionine zwitterion <-> homocysteine zwitterion + S-adenosyl-L-methionine  (intracellular)
   Genes: DP2201 or DP2202

16. S-adenosyl-L-methionine carboxy-lyase [(5-deoxy-5-adenosyl)(3-aminopropyl)methylsulfonium-forming], EC 4.1.1.50
   H(+) + S-adenosyl-L-methionine <-> CO(2) + S-adenosylmethioninaminium  (intracellular)

17. S-adenosylmethioninamine:putrescine 3-aminopropyltransferase, EC 2.5.1.16
   H(+) + spermidine(3+) + 5'-S-methyl-5'-thioadenosine <-> putrescine + S-adenosylmethioninaminium  (intracellular)
   Genes: DP3107 or MetaCyc_GJW5_3194_MONOMER

18. S-adenosylmethioninamine:spermidine 3-aminopropyltransferase, EC 2.5.1.16, 2.5.1.22
   H(+) + 5'-S-methyl-5'-thioadenosine + spermine(4+) <-> spermidine(3+) + S-adenosylmethioninaminium  (intracellular)
   Genes: DP3107

19. O-acetyl-L-homoserine:hydrogen sulfide S-(3-amino-3-carboxypropyl)transferase, EC 2.5.1.49, 4.2.99.10, 4.2.99.8
   O-acetyl-L-homoserine zwitterion + hydrogen sulfide <-> homocysteine zwitterion + acetate  (intracellular)
   Genes: DP1700 or DP2506 or MetaCyc_GJW5_1753_MONOMER

20. O3-acetyl-L-serine:hydrogen-sulfide 2-amino-2-carboxyethyltransferase, EC 2.5.1.47, 2.5.1.49, 2.5.1.65, 4.2.99.8
   acetate + L-cysteine zwitterion <-> O-acetyl-L-serine zwitterion + hydrogen sulfide  (intracellular)
   Genes: DP1240 or MetaCyc_GJW5_1279_MONOMER

21. O3-Acetyl-L-serine acetate-lyase (adding hydrogen sulfide), EC 2.5.1.47, 2.5.1.48
   H(+) + S-sulfo-L-cysteine + acetate <-> trioxidosulfanidosulfate(1-) + O-acetyl-L-serine zwitterion  (intracellular)
   Genes: MetaCyc_GJW5_1279_MONOMER

22. 3-Mercaptopyruvate:cyanide sulfurtransferase, EC 2.8.1.2
   pyruvate + trioxidosulfanidosulfate(1-) <-> 3-mercaptopyruvate + HSO(3)(-)  (intracellular)
   Genes: DP2117

23. L-cysteine:2-oxoglutarate aminotransferase, EC 2.6.1.1
   2-oxoglutarate + L-cysteine zwitterion <-> 3-mercaptopyruvate + glutamate(1-)  (intracellular)
   Genes: DP2938

24. L-Cysteine:2-oxoglutarate aminotransferase, EC 2.6.1.1, 2.6.1.3
   2-oxoglutarate + L-cysteine zwitterion <-> 3-mercaptopyruvate + L-glutamate  (intracellular)
   Genes: DP2938

25. R07396, EC 2.6.1.2, 2.6.1.42, 2.6.1.5, 2.6.1.57, 2.6.1.6, 2.6.1.73
   4-methylthio-2-oxobutanoate + L-glutamate <-> 2-oxoglutarate + L-methionine zwitterion  (intracellular)
   Genes: DP0617

26. L-cysteate:2-oxoglutarate aminotransferase, EC 2.6.1.1
   2-oxoglutarate + L-cysteate(1-) <-> 3-sulfonatopyruvate(2-) + L-glutamate  (intracellular)
   Genes: DP2938 or MetaCyc_GJW5_3021_MONOMER

27. 3-sulfino-L-alanine:2-oxoglutarate aminotransferase, EC 2.6.1.-, 2.6.1.1
   2-oxoglutarate + 3-sulfino-L-alanine <-> 3-sulfinyl-pyruvate + L-glutamate  (intracellular)
   Genes: DP2938

28. L-Methionine:oxygen oxidoreductase (deaminating), EC 1.4.3.2
   H2O + dioxygen + L-methionine zwitterion <-> NH4(+) + hydrogen peroxide + 4-methylthio-2-oxobutanoate  (intracellular)
   Genes: DP0617

29. L-Cystine L-Cysteine-lyase (deaminating), EC 4.4.1.1, 4.4.1.8
   H2O + L-cystine zwitterion <-> NH4(+) + pyruvate + 3-disulfanyl-L-alanine zwitterion  (intracellular)
   Genes: DP2948

30. D-cysteine sulfide-lyase (deaminating; pyruvate-forming), EC 4.4.1.15
   H2O + D-cysteine zwitterion <-> H(+) + NH4(+) + pyruvate + hydrogen sulfide  (intracellular)
   Genes: DP1505 or DP1509 or MetaCyc_GJW5_1556_MONOMER or MetaCyc_GJW5_1560_MONOMER

31. L-Cysteine hydrogen-sulfide-lyase (deaminating; pyruvate-forming), EC 4.1.99.1, 4.4.1.1, 4.4.1.8
   H2O + L-cysteine zwitterion <-> H(+) + NH4(+) + pyruvate + hydrogen sulfide  (intracellular)
   Genes: DP2948

32. O4-succinyl-L-homoserine:hydrogen sulfide S-(3-amino-3-carboxypropyl)transferase, EC 2.5.1.-, 2.5.1.48, 4.2.99.9
   O-succinyl-L-homoserinate(1-) + hydrogen sulfide <-> homocysteine zwitterion + succinate(2-)  (intracellular)
   Genes: MetaCyc_GJW5_2574_MONOMER

33. O-acetyl-L-homoserine acetate-lyase (L-homocysteine forming), EC 2.5.1.49
   H(+) + thioredoxin + trioxidosulfanidosulfate(1-) + O-acetyl-L-homoserine zwitterion <-> homocysteine zwitterion + thioredoxin disulfide + acetate + HSO(3)(-)  (intracellular)
   Genes: DP1700 or DP2506

34. Trimethylaminoacetate:L-homosysteine S-methyltransferase, EC 2.1.1.5
   homocysteine zwitterion + betaine <-> N,N-dimethylglycine zwitterion + L-methionine zwitterion  (intracellular)
   Genes: DP2201 or DP2202

35. 5-Methyltetrahydropteroyltri-L-glutamate:L-homocysteine S-methyltransferase, EC 2.1.1.14
   homocysteine zwitterion + 5-methyltetrahydropteroyltri-L-glutamate(4-) <-> tetrahydropteroyltri-L-glutamate(4-) + L-methionine zwitterion  (intracellular)
   Genes: DP2201 or DP2202

36. O-Succinyl-L-homoserine succinate-lyase (adding cysteine), EC 2.5.1.48, 4.2.99.9
   H(+) + succinate(2-) + L-cystathionine dizwitterion <-> L-cysteine zwitterion + O-succinyl-L-homoserinate(1-)  (intracellular)
   Genes: MetaCyc_GJW5_3031_MONOMER

37. L-cystathionine cysteine-lyase (deaminating; 2-oxobutanoate-forming), EC 4.4.1.1
   H2O + L-cystathionine dizwitterion <-> NH4(+) + 2-oxobutanoate + L-cysteine zwitterion  (intracellular)
   Genes: MetaCyc_GJW5_1279_MONOMER

38. Methylthioadenosine methylthioribohydrolase, EC 3.2.2.16, 3.2.2.9
   adenine + 5-S-methyl-5-thio-alpha-D-ribofuranose <-> 5'-S-methyl-5'-thioadenosine + H2O  (intracellular)
   Genes: DP0328 or DP0528 or DP1546 or MetaCyc_GJW5_331_MONOMER or MetaCyc_GJW5_534_MONOMER

39. 5-Methylthio-5-deoxy-D-ribose-1-phosphate ketol-isomerase, EC 5.3.1.23
   S-methyl-5-thio-alpha-D-ribose 1-phosphate(2-) <-> S-methyl-5-thio-D-ribulose 1-phosphate(2-)  (intracellular)